Model Exported from COBRA Toolbox (emilpaulitz/PCM): MetaCyc:L-valine biosynthesis
Organism: an organism or community that the file does not name
7 reactions and 6 genes.

1. L-Valine:2-oxoglutarate aminotransferase (R01214), EC 2.6.1.42
   alpha-Ketoglutarate, 2-Oxoglutarate + L-Valine <=> Glutamate + 3-Methyl-2-oxobutanoate  (chloroplast)
   Genes: LOC103707528

2. 2,3-Dihydroxy-3-methylbutanoate hydro-lyase (R01209), EC 4.2.1.9
   (R)-2,3-dihydroxy-3-methylbutanoate <=> H2O, water + 3-Methyl-2-oxobutanoate  (chloroplast)
   Genes: LOC103698595 or lcl_NC_052409.1_prot_XP_008778852.2_352

3. (R)-2,3-Dihydroxy-3-methylbutanoate hydro-lyase (R04441), EC 4.2.1.9
   (R)-2,3-dihydroxy-3-methylbutanoate <=> H2O, water + 3-Methyl-2-oxobutanoate  (chloroplast)
   Genes: LOC103698595 or lcl_NC_052409.1_prot_XP_008778852.2_352

4. pyruvate:pyruvate acetaldehydetransferase (decarboxylating); (R00006), EC 2.2.1.6
   2 Pyruvate + H+, proton => CO2, carbon dioxide + 2-Acetolactate  (chloroplast)
   Genes: LOC103713706

5. 2,3-Dihydroxy-3-methylbutanoate:NADP+ oxidoreductase (isomerizing) (R03051), EC 1.1.1.86
   Nicotinamide adenine dinucleotide phosphate - reduced + H+, proton + 2-Acetolactate <=> Nicotinamide adenine dinucleotide phosphate + (R)-2,3-dihydroxy-3-methylbutanoate  (chloroplast)
   Genes: LOC103704393 or lcl_NC_052400.1_prot_XP_008785919.2_1717

6. (R)-2,3-dihydroxy-3-methylbutanoate:NADP+ oxidoreductase (isomerizing) (R04439), EC 1.1.1.86
   Nicotinamide adenine dinucleotide phosphate + (R)-2,3-dihydroxy-3-methylbutanoate <=> Nicotinamide adenine dinucleotide phosphate - reduced + H+, proton + 2-Acetolactate  (chloroplast)
   Genes: LOC103704393 or lcl_NC_052400.1_prot_XP_008785919.2_1717

7. pyruvate:pyruvate acetaldehydetransferase (decarboxylating); (R00226), EC 2.2.1.6
   2 Pyruvate + H+, proton => CO2, carbon dioxide + 2-Acetolactate  (chloroplast)
   Genes: LOC103713706

Genes: LOC103713706, LOC103698595, lcl_NC_052409.1_prot_XP_008778852.2_352, LOC103707528, LOC103704393, lcl_NC_052400.1_prot_XP_008785919.2_1717